output_orthofinder_from_CFT073 (PaulineGHG/aucomana): L-lysine fermentation to acetate and butanoate
Organism: an organism or community that the file does not name
3 reactions and 7 genes.

reaction | equation | compartment | EC | gene rule | PMID
ACETATEKIN-RXN: Acetate kinase | ATP + acetate <=> ADP + acetyl phosphate | cytosol | - | (EC042_3407) or (EC042_2537) | -
PHOSACETYLTRANS-RXN: Phosphate acetyltransferase | phosphate + acetyl-CoA <=> acetyl phosphate + CoA | cytosol | - | EC042_2538 | -
ACETYL-COA-ACETYLTRANSFER-RXN: Probable acetyl-CoA acetyltransferase | 2 acetyl-CoA <=> CoA + acetoacetyl-CoA | cytosol | - | (EC042_3042) or (EC042_2465) or (EC042_2582) or (EC042_4223) | -

Genes: EC042_3407, EC042_2537, EC042_3042, EC042_2465, EC042_2582, EC042_4223, EC042_2538